Cardiolipin Biosynthesis CL(a-13:0/a-21:0/a-15:0/i-19:0)[rac] (SMP0369385)

Organism: Homo sapiens
Category: Metabolite Pathway / Metabolic

Description:
Cardiolipin (CL) is an important component of the inner mitochondrial membrane where it constitutes about 20% of the total lipid composition. It is essential for the optimal function of numerous enzymes that are involved in mitochondrial energy metabolism (Wikipedia). Cardiolipin biosynthesis occurs mainly in the mitochondria, but there also exists an alternative synthesis route for CDP-diacylglycerol that takes place in the endoplasmic reticulum. This second route may supplement this pathway. All membrane-localized enzymes are coloured dark green in the image. First, dihydroxyacetone phosphate (or glycerone phosphate) from glycolysis is used by the cytosolic enzyme glycerol-3-phosphate dehydrogenase [NAD(+)] to synthesize sn-glycerol 3-phosphate. Second, the mitochondrial outer membrane enzyme glycerol-3-phosphate acyltransferase esterifies an acyl-group to the sn-1 position of sn-glycerol 3-phosphate to form 1-acyl-sn-glycerol 3-phosphate (lysophosphatidic acid or LPA). Third, the enzyme 1-acyl-sn-glycerol-3-phosphate acyltransferase converts LPA into phosphatidic acid (PA or 1,2-diacyl-sn-glycerol 3-phosphate) by esterifying an acyl-group to the sn-2 position of the glycerol backbone. PA is then transferred to the inner mitochondrial membrane to continue cardiolipin synthesis. Fourth, magnesium-dependent phosphatidate cytidylyltransferase catalyzes the conversion of PA into CDP-diacylglycerol. Fifth, CDP-diacylglycerol--glycerol-3-phosphate 3-phosphatidyltransferase synthesizes phosphatidylglycerophosphate (PGP). Sixth, phosphatidylglycerophosphatase and protein-tyrosine phosphatase dephosphorylates PGP to form phosphatidylglycerol (PG). Last, cardiolipin synthase catalyzes the synthesis of cardiolipin by transferring a phosphatidyl group from a second CDP-diacylglycerol to PG. It requires a divalent metal cation cofactor.

Reactions among these elements:
1. Dihydroxyacetone phosphate + NADH => Glycerol 3-phosphate + NAD; catalyst: Glycerol-3-phosphate dehydrogenase [NAD(+)], cytoplasmic (GPD1)
2. Anteisotridecanoyl-CoA + Glycerol 3-phosphate => Coenzyme A + LysoPA(a-13:0/0:0); catalyst: Glycerol-3-phosphate acyltransferase (GPAM)
3. LysoPA(a-13:0/0:0) + Anteisoheneicosanoyl-CoA => PA(a-13:0/a-21:0) + Coenzyme A; catalyst: 1-Acyl-sn-glycerol-3-phosphate acyltransferase epsilon (AGPAT5)
4. Cytidine triphosphate + PA(a-13:0/a-21:0) => Pyrophosphate + CDP-DG(a-13:0/a-21:0); catalyst: Phosphatidate cytidylyltransferase 2 (CDS2)
5. CDP-DG(a-13:0/a-21:0) + Glycerol 3-phosphate => PGP(a-13:0/a-21:0) + Cytidine monophosphate; catalyst: CDP-diacylglycerol--glycerol-3-phosphate 3-phosphatidyltransferase, mitochondrial (PGS1)

Proteins:
Glycerol-3-phosphate dehydrogenase [NAD(+)], cytoplasmic (GPD1, P21695); 1-Acyl-sn-glycerol-3-phosphate acyltransferase epsilon (AGPAT5, Q9NUQ2); Phosphatidate cytidylyltransferase 2 (CDS2, O95674); CDP-diacylglycerol--glycerol-3-phosphate 3-phosphatidyltransferase, mitochondrial (PGS1, Q32NB8); Phosphatidylglycerophosphatase and protein-tyrosine phosphatase 1 (PTPMT1, Q8WUK0); Cardiolipin synthase (CRLS1, Q9UJA2); Glycerol-3-phosphate acyltransferase

Genes in the diagram:
GPAM

Metabolites:
Anteisoheneicosanoyl-CoA; Anteisotridecanoyl-CoA; CDP-DG(a-13:0/a-21:0); CDP-DG(a-15:0/i-19:0); Coenzyme A; Cytidine monophosphate; Cytidine triphosphate; Dihydroxyacetone phosphate; Glycerol 3-phosphate; Hydrogen Ion; LysoPA(a-13:0/0:0); NAD; NADH; PA(a-13:0/a-21:0); PG(16:0/16:0); PGP(a-13:0/a-21:0); Phosphate; Pyrophosphate; Water

References:
PMID 16678169, PMID 21173190, PMID 22409430, PMID 18238778, PMID 24549054, PMID 7772607, PMID 14702039, PMID 17974005